Organism: Fusobacterium nucleatum
Category: Metabolite Pathway / Metabolic
Propagated by homology from SMP0653502

Summary:
The metabolism of 1-Acyl-sn-glycero-3-phosphoethanolamine compounds represents a tightly coordinated sequence of biosynthetic and degradative processes that connect lipid metabolism with central carbon pathways such as glycolysis. The pathway typically begins with the formation of glycerol 3-phosphate, generated through the NADPH-dependent reduction of dihydroxyacetone phosphate (DHAP) by glycerol-3-phosphate dehydrogenase, linking the lipid pathway to glycolytic intermediates. This glycerol 3-phosphate then serves as a foundational scaffold for phospholipid biosynthesis. In the first acylation step, glycerol-3-phosphate acyltransferase transfers an acyl group from a corresponding acyl-CoA (such as lauroyl-, myristoyl-, or palmitoyl-CoA) to the sn-1 position, producing a lysophosphatidic acid (LysoPA) species. A second acyl chain, typically unsaturated, is added at the sn-2 position by 1-acylglycerol-3-phosphate O-acyltransferase, forming a fully acylated phosphatidic acid (PA). This PA is then activated by CDP-diglyceride synthetase using cytidine triphosphate (CTP) to yield CDP-diacylglycerol (CDP-DG), a key intermediate in the biosynthesis of phospholipids. Through the action of phosphatidylserine synthase, L-serine is incorporated to form phosphatidylserine (PS), which is subsequently decarboxylated by phosphatidylserine decarboxylase to produce phosphatidylethanolamine (PE). This PE can then undergo N-acylation of its ethanolamine headgroup, catalyzed by phospholipase A1, which transfers an additional acyl group (often saturated) from an acyl-CoA to form 1-Acyl-sn-glycero-3-phosphoethanolamine (N-acyl-PE). At this point, the N-acyl-PE molecule may function as a membrane-associated signaling or structural lipid. However, it can also be routed back into central metabolism. Glycerophosphoryl diester phosphodiesterase hydrolyzes the compound to yield 1-acyl-sn-glycerol 3-phosphate, ethanolamine, and a proton. The liberated ethanolamine is further catabolized by ethanolamine ammonia-lyase, which converts it into acetaldehyde and ammonia. Acetaldehyde is then oxidized by acetaldehyde dehydrogenase in the presence of NAD⁺ and Coenzyme A to form acetyl-CoA, a core metabolic intermediate that feeds directly into the TCA cycle or glycolysis via the acetyl-CoA.

Pathway: 1-Acyl-sn-glycero-3-phosphoglycerol (N-C16:0) metabolism (SMP0685582)